GCA_900447045.1 (dienerlab/2026_strain_course): platensimycin biosynthesis
Organism: an organism or community that the file does not name
62 reactions and 6 genes.

1. ATP:L-aspartate 4-phosphotransferase (rxn00337_c0), EC 2.7.2.4
   ATP + L-Aspartate ⇌ ADP + 4-Phospho-L-aspartate  (cytosol)
   Genes: UAWH01000016_1_36 or UAWH01000017_1_96

2. L-Aspartate-4-semialdehyde:NADP+ oxidoreductase (phosphorylating) (rxn01643_c0), EC 1.2.1.11
   Phosphate + NADP + L-Aspartate4-semialdehyde ⇌ H+ + NADPH + 4-Phospho-L-aspartate  (cytosol)
   Genes: UAWH01000014_1_1242

3. Succinyl-CoA:acetyl-CoA C-acyltransferase (rxn00598_c0), EC 2.3.1.16, 2.3.1.9
   CoA + 3-Oxoadipyl-CoA → Acetyl-CoA + Succinyl-CoA  (cytosol)
   Genes: UAWH01000005_1_239

4. acetyl-CoA:propanoyl-CoA 2-C-acetyltransferase (rxn00676_c0), EC 2.3.1.16, 2.3.1.9
   Acetyl-CoA + Propionyl-CoA ⇌ CoA + 2-Methylacetoacetyl-CoA  (cytosol)
   Genes: UAWH01000005_1_239

5. butanoyl-CoA:acetyl-CoA C-butanoyltransferase (rxn00874_c0), EC 2.3.1.16, 2.3.1.9
   Acetyl-CoA + Butyryl-CoA ⇌ CoA + 3-Oxohexanoyl-CoA  (cytosol)
   Genes: UAWH01000005_1_239

6. (S)-Hydroxyhexanoyl-CoA:NAD+ oxidoreductase (rxn03249_c0), EC 1.1.1.35
   NAD + (S)-Hydroxyhexanoyl-CoA ⇌ H+ + NADH + 3-Oxohexanoyl-CoA  (cytosol)
   Genes: UAWH01000014_1_138

7. Octanoyl-CoA:acetyl-CoA C-acyltransferase (rxn02680_c0), EC 2.3.1.16, 2.3.1.9
   Acetyl-CoA + Octanoyl-CoA ⇌ CoA + 3-Oxodecanoyl-CoA  (cytosol)
   Genes: UAWH01000005_1_239

8. (S)-Hydroxydecanoyl-CoA:NAD+ oxidoreductase (rxn03244_c0), EC 1.1.1.35
   NAD + (S)-Hydroxydecanoyl-CoA ⇌ H+ + NADH + 3-Oxodecanoyl-CoA  (cytosol)
   Genes: UAWH01000014_1_138

9. myristoyl-CoA:acetylCoA C-myristoyltransferase (rxn02804_c0), EC 2.3.1.16, 2.3.1.9
   Acetyl-CoA + Myristoyl-CoA ⇌ CoA + 3-Oxopalmitoyl-CoA  (cytosol)
   Genes: UAWH01000005_1_239

10. (S)-3-Hydroxyhexadecanoyl-CoA:NAD+ oxidoreductase (rxn03239_c0), EC 1.1.1.35
   NAD + (S)-3-Hydroxyhexadecanoyl-CoA ⇌ H+ + NADH + 3-Oxopalmitoyl-CoA  (cytosol)
   Genes: UAWH01000014_1_138

11. Decanoyl-CoA:acetyl-CoA C-acyltransferase (rxn03243_c0), EC 2.3.1.16, 2.3.1.9
   Acetyl-CoA + Decanoyl-CoA ⇌ CoA + 3-Oxododecanoyl-CoA  (cytosol)
   Genes: UAWH01000005_1_239

12. (S)-3-Hydroxydodecanoyl-CoA:NAD+ oxidoreductase (rxn03242_c0), EC 1.1.1.35
   NAD + (S)-3-Hydroxydodecanoyl-CoA ⇌ H+ + NADH + 3-Oxododecanoyl-CoA  (cytosol)
   Genes: UAWH01000014_1_138

13. Hexanoyl-CoA:acetyl-CoA C-acyltransferase (rxn03248_c0), EC 2.3.1.16, 2.3.1.9
   Acetyl-CoA + Hexanoyl-CoA ⇌ CoA + 3-Oxooctanoyl-CoA  (cytosol)
   Genes: UAWH01000005_1_239

14. (S)-Hydroxyoctanoyl-CoA:NAD+ oxidoreductase (rxn03246_c0), EC 1.1.1.35
   NAD + (S)-Hydroxyoctanoyl-CoA ⇌ H+ + NADH + 3-Oxooctanoyl-CoA  (cytosol)
   Genes: UAWH01000014_1_138

15. rxn03796 (rxn03796_c0), EC 2.3.1.16, 2.3.1.9
   CoA + Benzoyl acetyl-CoA ⇌ H+ + Acetyl-CoA + Benzoyl-CoA  (cytosol)
   Genes: UAWH01000005_1_239

16. Acyl-CoA:acetyl-CoA C-acyltransferase (rxn05831_c0), EC 2.3.1.16, 2.3.1.9
   Acetyl-CoA + Acyl-CoA ⇌ CoA + 3-Oxoacyl-CoA  (cytosol)
   Genes: UAWH01000005_1_239

17. (3S)-3-Hydroxyacyl-CoA:NAD+ oxidoreductase (rxn06037_c0), EC 1.1.1.35
   NAD + (S)-3-Hydroxyacyl-CoA ⇌ H+ + NADH + 3-Oxoacyl-CoA  (cytosol)
   Genes: UAWH01000014_1_138

18. Lauroyl-CoA:acetyl-CoA C-acyltransferase (rxn06510_c0), EC 2.3.1.16, 2.3.1.9
   Acetyl-CoA + Lauroyl-CoA ⇌ CoA + 3-Oxotetradecanoyl-CoA  (cytosol)
   Genes: UAWH01000005_1_239

19. (S)-3-Hydroxytetradecanoyl-CoA:NAD+ oxidoreductase (rxn06777_c0), EC 1.1.1.35
   H+ + NADH + 3-Oxotetradecanoyl-CoA → NAD + (S)-3-Hydroxytetradecanoyl-CoA  (cytosol)
   Genes: UAWH01000014_1_138

20. (S)-3-Hydroxytetradecanoyl-CoA hydro-lyase (rxn03241_c0), EC 4.2.1.74
   (S)-3-Hydroxytetradecanoyl-CoA ⇌ H2O + (2E)-Tetradecenoyl-CoA  (cytosol)
   Genes: UAWH01000014_1_134

21. rxn07681 (rxn07681_c0), EC 2.3.1.16, 2.3.1.9
   Acetyl-CoA + OPC6-CoA ⇌ CoA + 3-Oxo-OPC8-CoA  (cytosol)
   Genes: UAWH01000005_1_239

22. rxn07680 (rxn07680_c0), EC 1.1.1.35
   NAD + 3-Hydroxy-OPC8-CoA ⇌ H+ + NADH + 3-Oxo-OPC8-CoA  (cytosol)
   Genes: UAWH01000014_1_138

23. rxn07685 (rxn07685_c0), EC 2.3.1.16, 2.3.1.9
   Acetyl-CoA + OPC4-CoA ⇌ CoA + 3-Oxo-OPC6-CoA  (cytosol)
   Genes: UAWH01000005_1_239

24. rxn07684 (rxn07684_c0), EC 1.1.1.35
   NAD + 3-Hydroxy-OPC6-CoA ⇌ H+ + NADH + 3-Oxo-OPC6-CoA  (cytosol)
   Genes: UAWH01000014_1_138

25. rxn07689 (rxn07689_c0), EC 2.3.1.16, 2.3.1.9
   Acetyl-CoA + (+)-7-Isojasmonic acid CoA ⇌ CoA + 3-Oxo-OPC4-CoA  (cytosol)
   Genes: UAWH01000005_1_239

26. rxn07688 (rxn07688_c0), EC 1.1.1.35
   NAD + 3-Hydroxy-OPC4-CoA ⇌ H+ + NADH + 3-Oxo-OPC4-CoA  (cytosol)
   Genes: UAWH01000014_1_138

27. rxn07727 (rxn07727_c0), EC 2.3.1.16, 2.3.1.9
   Acetyl-CoA + (4Z,7Z,10Z,13Z,16Z,19Z)-Docosahexaenoyl-CoA ⇌ CoA + (6Z,9Z,12Z,15Z,18Z,21Z)-3-Oxotetracosahexa-6,9,12,15,18,21-enoyl-CoA  (cytosol)
   Genes: UAWH01000005_1_239

28. rxn07743 (rxn07743_c0), EC 2.3.1.16, 2.3.1.9
   Acetyl-CoA + (4Z,7Z,10Z,13Z,16Z)-Docosapentaenoyl-CoA ⇌ CoA + (6Z,9Z,12Z,15Z,18Z)-3-Oxotetracosapenta-6,9,12,15,18-enoyl-CoA  (cytosol)
   Genes: UAWH01000005_1_239

29. 7-methyl-3-oxo-6-octenoyl-CoA:acetyl-CoA C-acyltransferase (rxn07880_c0), EC 2.3.1.16, 2.3.1.9
   CoA + 7-Methyl-3-oxo-6-octenoyl-CoA ⇌ Acetyl-CoA + 5-Methylhex-4-enoyl-CoA  (cytosol)
   Genes: UAWH01000005_1_239

30. 3-methylcrotonyl-CoA:acetyl-CoA C-acyltransferase (rxn07884_c0), EC 2.3.1.16, 2.3.1.9
   CoA + 5-Methyl-3-oxo-4-hexenoyl-CoA ⇌ H+ + Acetyl-CoA + Dimethylacryloyl-CoA  (cytosol)
   Genes: UAWH01000005_1_239

31. 3-Hydroxyisopentyl-CoA hydro-lyase (rxn02888_c0), EC 4.2.1.17
   3-Hydroxyisovaleryl-CoA ⇌ H2O + H+ + Dimethylacryloyl-CoA  (cytosol)
   Genes: UAWH01000014_1_134

32. (S)-3-Hydroxybutanoyl-CoA:NAD+ oxidoreductase (rxn01451_c0), EC 1.1.1.35
   NAD + (S)-3-Hydroxybutyryl-CoA ⇌ H+ + NADH + Acetoacetyl-CoA  (cytosol)
   Genes: UAWH01000014_1_138

33. 3-Hydroxypropionyl-CoA hydro-lyase (rxn02181_c0), EC 4.2.1.116
   3-Hydroxypropanoyl-CoA ⇌ H2O + Acrylyl-CoA  (cytosol)
   Genes: UAWH01000014_1_134

34. (S)-3-Hydroxydodecanoyl-CoA hydro-lyase (rxn02911_c0), EC 4.2.1.74
   (S)-3-Hydroxydodecanoyl-CoA ⇌ H2O + (2E)-Dodecenoyl-CoA  (cytosol)
   Genes: UAWH01000014_1_134

35. (2S,3S)-3-Hydroxy-2-methylbutanoyl-CoA hydro-liase (rxn02934_c0), EC 4.2.1.150
   2-methyl-3-hydroxy-butyryl-CoA ⇌ H2O + Tiglyl-CoA  (cytosol)
   Genes: UAWH01000014_1_134

36. Enoyl-CoA-hydratase-1 (rxn13450_c0), EC 4.2.1.17
   H2O + H+ + Tiglyl-CoA ⇌ 3-Hydroxy-2-methyl-butyryl-CoA  (cytosol)
   Genes: UAWH01000014_1_134

37. (S)-3-Hydroxyisobutyryl-CoA hydro-lyase (rxn02949_c0), EC 4.2.1.150
   H2O + Methacrylyl-CoA ⇌ (S)-3-Hydroxyisobutyryl-CoA  (cytosol)
   Genes: UAWH01000014_1_134

38. (S)-3-Hydroxyhexadecanoyl-CoA hydro-lyase (rxn03240_c0), EC 4.2.1.74
   (S)-3-Hydroxyhexadecanoyl-CoA ⇌ H2O + (2E)-Hexadecenoyl-CoA  (cytosol)
   Genes: UAWH01000014_1_134

39. (S)-Hydroxydecanoyl-CoA hydro-lyase (rxn03245_c0), EC 4.2.1.74
   (S)-Hydroxydecanoyl-CoA ⇌ H2O + (2E)-Decenoyl-CoA  (cytosol)
   Genes: UAWH01000014_1_134

40. (S)-Hydroxyoctanoyl-CoA hydro-lyase (rxn03247_c0), EC 4.2.1.74
   (S)-Hydroxyoctanoyl-CoA ⇌ H2O + (2E)-Octenoyl-CoA  (cytosol)
   Genes: UAWH01000014_1_134

41. (S)-Hydroxyhexanoyl-CoA hydro-lyase (rxn03250_c0), EC 4.2.1.74
   (S)-Hydroxyhexanoyl-CoA ⇌ H2O + (2E)-Hexenoyl-CoA  (cytosol)
   Genes: UAWH01000014_1_134

42. 3alpha,7alpha,24-trihydroxy-5beta-cholestanoyl-CoA:NAD+ oxidoreductase (rxn03287_c0), EC 1.1.1.35
   NAD + 3alpha,7alpha,24-Trihydroxy-5beta-cholestanoyl-CoA ⇌ H+ + NADH + 3alpha,7alpha-Dihydroxy-5beta-24-oxocholestanoyl-CoA  (cytosol)
   Genes: UAWH01000014_1_138

43. acetyl-CoA C-acyltransferase, putative / 3-ketoacyl-CoA thiolase, putative (rxn03288_c0), EC 2.3.1.16, 2.3.1.9
   CoA + 3alpha,7alpha-Dihydroxy-5beta-24-oxocholestanoyl-CoA → Propionyl-CoA + Chenodeoxyglycocholoyl-CoA  (cytosol)
   Genes: UAWH01000005_1_239

44. 3alpha,7alpha,12alpha,24-tetrahydroxy-5beta-cholestanoyl-CoA:NAD+ oxidoreductase (rxn03289_c0), EC 1.1.1.35
   NAD + 3alpha,7alpha,12alpha,24-Tetrahydroxy-5beta-cholestanoyl-CoA ⇌ H+ + NADH + 3alpha,7alpha,12alpha-Trihydroxy-5beta-24-oxocholestanoyl-CoA  (cytosol)
   Genes: UAWH01000014_1_138

45. 3alpha,7alpha,12alpha,24-tetrahydroxy-5beta-cholestanoyl-CoA:NAD+ oxidoreductase (rxn15495_c0), EC 1.1.1.35
   NAD + (24R,25R)-3alpha,7alpha,12alpha,24-Tetrahydroxy-5beta-cholestan-26- oyl-CoA ⇌ H+ + NADH + 3alpha,7alpha,12alpha-Trihydroxy-5beta-24-oxocholestanoyl-CoA  (cytosol)
   Genes: UAWH01000014_1_138

46. (3S)-3-Hydroxyacyl-CoA:NAD+ oxidoreductase (rxn03860_c0), EC 1.1.1.35
   NAD + (Hydroxymethylphenyl)succinyl-CoA ⇌ H+ + NADH + Benzoylsuccinyl-CoA  (cytosol)
   Genes: UAWH01000014_1_138

47. cis-2-Methyl-5-isopropylhexa-2,5-dienoyl-CoA hydro-lyase (rxn04274_c0), EC 4.2.1.17
   H2O + cis-2-Methyl-5-isopropylhexa-2,5-dienoyl-CoA ⇌ 3-Hydroxy-2,6-dimethyl-5-methylene-heptanoyl-CoA  (cytosol)
   Genes: UAWH01000014_1_134

48. trans-2-Methyl-5-isopropylhexa-2,5-dienoyl-CoA hydro-lyase (rxn04275_c0), EC 4.2.1.17
   H2O + trans-2-Methyl-5-isopropylhexa-2,5-dienoyl-CoA ⇌ 3-Hydroxy-2,6-dimethyl-5-methylene-heptanoyl-CoA  (cytosol)
   Genes: UAWH01000014_1_134

49. (S)-3-hydroxyacyl-CoA:NAD+ oxidoreductase (rxn04750_c0), EC 1.1.1.35
   H+ + NADH + 3-Oxoadipyl-CoA → NAD + (3S)-3-Hydroxyadipyl-CoA  (cytosol)
   Genes: UAWH01000014_1_138

50. (3S)-3-hydroxyacyl-CoA hydro-lyase (rxn04751_c0), EC 4.2.1.17
   H2O + 5-Carboxy-2-pentenoyl-CoA ⇌ H+ + (3S)-3-Hydroxyadipyl-CoA  (cytosol)
   Genes: UAWH01000014_1_134

51. (3S)-3-Hydroxyacyl-CoA hydro-lyase (rxn06216_c0), EC 4.2.1.74
   (S)-3-Hydroxyacyl-CoA ⇌ H2O + trans-2-Enoyl-CoA  (cytosol)
   Genes: UAWH01000014_1_134

52. (3R)-3-Hydroxyacyl-CoA hydro-lyase (rxn06347_c0), EC 4.2.1.17
   (R)-3-Hydroxyacyl-CoA ⇌ H2O + cis-2,3-Dehydroacyl-CoA  (cytosol)
   Genes: UAWH01000014_1_134

53. rxn07679 (rxn07679_c0), EC 4.2.1.74
   3-Hydroxy-OPC8-CoA ⇌ H2O + trans-2-Enoyl-OPC8-CoA  (cytosol)
   Genes: UAWH01000014_1_134

54. rxn07683 (rxn07683_c0), EC 4.2.1.74
   3-Hydroxy-OPC6-CoA ⇌ H2O + trans-2-Enoyl-OPC6-CoA  (cytosol)
   Genes: UAWH01000014_1_134

55. rxn07687 (rxn07687_c0), EC 4.2.1.74
   3-Hydroxy-OPC4-CoA ⇌ H2O + trans-2-Enoyl-OPC4-CoA  (cytosol)
   Genes: UAWH01000014_1_134

56. 3-hydroxy-5-methylhex-4-enoyl-CoA hydro-lyase (rxn07882_c0), EC 4.2.1.17
   H2O + (2E)-5-Methylhexa-2,4-dienoyl-CoA ⇌ 3-Hydroxy-5-methylhex-4-enoyl-CoA  (cytosol)
   Genes: UAWH01000014_1_134

57. 3-hydroxy-5-methylhex-4-enoyl-CoA:NAD+ oxidoreductase (rxn07883_c0), EC 1.1.1.35
   NAD + 3-Hydroxy-5-methylhex-4-enoyl-CoA ⇌ H+ + NADH + 5-Methyl-3-oxo-4-hexenoyl-CoA  (cytosol)
   Genes: UAWH01000014_1_138

58. 3-hydroxyacyl-CoA dehydratase (3-hydroxyoctadecanoyl-CoA) (rxn08413_c0), EC 4.2.1.17
   (S)-3-Hydroxyoctadecanoyl-CoA ⇌ H2O + (2E)-Octadecenoyl-CoA  (cytosol)
   Genes: UAWH01000014_1_134

59. 3-hydroxyacyl-CoA dehydrogenase (3-oxooctadecanoyl-CoA) (rxn08700_c0), EC 1.1.1.35
   NAD + (S)-3-Hydroxyoctadecanoyl-CoA → H+ + NADH + 3-Oxostearoyl-CoA  (cytosol)
   Genes: UAWH01000014_1_138

60. 3-ketoacyl-CoA thiolase (rxn08767_c0), EC 2.3.1.16, 2.3.1.9
   CoA + 3-Oxostearoyl-CoA → H+ + Acetyl-CoA + Palmitoyl-CoA  (cytosol)
   Genes: UAWH01000005_1_239

61. Enoyl-CoA hydratase (rxn11152_c0), EC 4.2.1.17
   H2O + H+ + Methacrylyl-CoA ⇌ 3-Hydroxyisobutyryl-CoA  (cytosol)
   Genes: UAWH01000014_1_134

62. 3-Hydroxy-2-methylpropanoate:NAD+ oxidoreductase (rxn15510_c0), EC 1.1.1.35
   NAD + (2R)-3-hydroxy-2-methylpropanoate ⇌ H+ + NADH + (2S)-2-methyl-3-oxopropanoate  (cytosol)
   Genes: UAWH01000014_1_138

Genes: UAWH01000016_1_36, UAWH01000017_1_96, UAWH01000005_1_239, UAWH01000014_1_138, UAWH01000014_1_1242, UAWH01000014_1_134